N-glycan degradation in Escherichia coli 2749250
Subsystem of AGORA2 Escherichia coli 2749250, a genome-scale metabolic model of Escherichia coli 2749250, version 2.01. It holds 7 reactions and 8 genes.

1. CMP-N-acetylneuraminate:alpha-N-acetylneuraminyl-2,3-beta-D-galactoside alpha-2,8-N-acetylneuraminyltransferase
   CMP-N-acetyl-beta-neuraminate(2-) + alpha-N-acetylneuraminosyl-(2->3)-beta-D-galactosyl-(1->4)-beta-D-glucosylceramide(1-) <=> CMP + GD3 + proton  (cytosol)
   Genes: EC2749250_RS21750 or WP_000347237.1

2. CMP-N-acetylneuraminate:alpha-N-acetylneuraminyl-2,3-beta-D-galactoside alpha-2,8-N-acetylneuraminyltransferase
   alpha-N-Acetylneuraminyl-2,3-beta-D-galactosyl-R + CMP-N-acetyl-beta-neuraminate(2-) <=> alpha-N-Acetylneuraminyl-2,8-alpha-N-acetylneuraminyl-2,3-beta-D- galactosyl-R + CMP + proton  (cytosol)
   Genes: EC2749250_RS21750 or WP_000347237.1

3. Acylneuraminyl hydrolase
   N-acetylneuraminate + GT1b <=> GQ1 + Water  (cytosol)
   Genes: WP_001461222.1

4. Acylneuraminyl hydrolase
   N-acetylneuraminate + D-galactosyl-N-acylsphingosine + proton <=> N-Acetylneuraminyl-Galactosylceramide + Water  (cytosol)
   Genes: WP_001461222.1

5. Dolichyl-beta-D-mannosyl-phosphate dolichylphosphohydrolase
   Dolichyl phosphate D-mannose, human liver homolog + 10 Water <=> dolichyl phosphate(2-) + 10 proton + 10 D-Mannose  (cytosol)
   Genes: WP_001666788.1

6. D-Galactosyl-N-acetyl-D-galactosaminyl-(N-acetylneuraminyl)-D- galactosyl-D-glucosylceramide galactohydrolase
   ganglioside GM1 + Water <=> N-Acetyl-D-galactosaminyl-1,4-beta-N-acetylneuraminyl-2,3-alpha-D- galactosyl-1,4-beta-D-glucosylceramide + D-Galactose  (cytosol)
   Genes: WP_001730446.1 or EC2749250_RS22095

7. UDP-alpha-D-galactose:D-galactosyl-(1->4)-beta-D-glucosyl-R 3-beta-galactosyltransferase
   D-Galactosyl-1,4-beta-D-glucosyl-R + UDP-D-galactose(2-) <=> D-Galactosyl-1,3-beta-D-galactosyl-1,4-beta-D-glucosyl-R + proton + UDP  (cytosol)
   Genes: WP_000139659.1 or EC2749250_RS22950

Genes: EC2749250_RS21750, WP_000347237.1, WP_001461222.1, WP_001666788.1, WP_001730446.1, EC2749250_RS22095, WP_000139659.1, EC2749250_RS22950